A KEGG organism pathway
Organism: Salipiger sp. CCB-MM3 (Prokaryotes > Bacteria > Alphaproteobacteria > Salipiger)
Derived from the reference map by orthology, which does not show that the pathway is active here.

## Reaction sequence 1
Step 1: Pyruvate => (S)-2-Acetolactate. (S)-2-Acetolactate + CO2 <=> 2 Pyruvate (R00226, EC 2.2.1.6). Catalysed by acetolactate synthase I/II/III large subunit: AYJ57_00055, AYJ57_00110, AYJ57_13285, AYJ57_17260; acetolactate synthase I/III small subunit: AYJ57_00045.
Step 2: (S)-2-Acetolactate <=> 3-Hydroxy-3-methyl-2-oxobutanoic acid (R05071, EC 1.1.1.86). Catalysed by ketol-acid reductoisomerase: AYJ57_16940.
Step 3: 3-Hydroxy-3-methyl-2-oxobutanoic acid => (R)-2,3-Dihydroxy-3-methylbutanoate. (R)-2,3-Dihydroxy-3-methylbutanoate + NADP+ <=> 3-Hydroxy-3-methyl-2-oxobutanoic acid + NADPH + H+ (R04440, EC 1.1.1.86). Catalysed by ketol-acid reductoisomerase: AYJ57_16940.
- Alternative to steps 2-3: (S)-2-Acetolactate => (R)-2,3-Dihydroxy-3-methylbutanoate. (R)-2,3-Dihydroxy-3-methylbutanoate + NADP+ <=> (S)-2-Acetolactate + NADPH + H+ (R04439, EC 1.1.1.86). Catalysed by ketol-acid reductoisomerase: AYJ57_16940.
Step 4: (R)-2,3-Dihydroxy-3-methylbutanoate => 3-Methyl-2-oxobutanoic acid. (R)-2,3-Dihydroxy-3-methylbutanoate <=> 3-Methyl-2-oxobutanoic acid + H2O (R04441, EC 4.2.1.9). Catalysed by dihydroxy-acid dehydratase: AYJ57_18150.
Step 5: 3-Methyl-2-oxobutanoic acid <=> L-Valine. L-Valine + 2-Oxoglutarate <=> 3-Methyl-2-oxobutanoic acid + L-Glutamate (R01214, EC 2.6.1.42). Catalysed by branched-chain amino acid aminotransferase: AYJ57_04750, AYJ57_07635, AYJ57_14530.
Step 6: New starting compound: 2-Oxobutanoate => (S)-2-Aceto-2-hydroxybutanoate. Pyruvate + 2-Oxobutanoate <=> (S)-2-Aceto-2-hydroxybutanoate + CO2 (R08648, EC 2.2.1.6). Catalysed by acetolactate synthase I/II/III large subunit: AYJ57_00055, AYJ57_00110, AYJ57_13285, AYJ57_17260; acetolactate synthase I/III small subunit: AYJ57_00045.
Step 7: (S)-2-Aceto-2-hydroxybutanoate <=> (R)-3-Hydroxy-3-methyl-2-oxopentanoate (R05069, EC 1.1.1.86). Catalysed by ketol-acid reductoisomerase: AYJ57_16940.
Step 8: (R)-3-Hydroxy-3-methyl-2-oxopentanoate => (R)-2,3-Dihydroxy-3-methylpentanoate. (R)-2,3-Dihydroxy-3-methylpentanoate + NADP+ <=> (R)-3-Hydroxy-3-methyl-2-oxopentanoate + NADPH + H+ (R05068, EC 1.1.1.86). Catalysed by ketol-acid reductoisomerase: AYJ57_16940.
Step 9: (R)-2,3-Dihydroxy-3-methylpentanoate => (S)-3-Methyl-2-oxopentanoic acid. (R)-2,3-Dihydroxy-3-methylpentanoate <=> (S)-3-Methyl-2-oxopentanoic acid + H2O (R05070, EC 4.2.1.9). Catalysed by dihydroxy-acid dehydratase: AYJ57_18150.
Step 10: (S)-3-Methyl-2-oxopentanoic acid <=> L-Isoleucine. L-Isoleucine + 2-Oxoglutarate <=> (S)-3-Methyl-2-oxopentanoic acid + L-Glutamate (R02199, EC 2.6.1.42). Catalysed by branched-chain amino acid aminotransferase: AYJ57_04750, AYJ57_07635, AYJ57_14530.

## Reaction sequence 2
Step 1: L-Aspartate => 4-Phospho-L-aspartate. ATP + L-Aspartate <=> ADP + 4-Phospho-L-aspartate (R00480, EC 2.7.2.4). Catalysed by aspartate kinase: AYJ57_10480, AYJ57_22525.
Step 2: 4-Phospho-L-aspartate => L-Aspartate 4-semialdehyde. L-Aspartate 4-semialdehyde + Orthophosphate + NADP+ <=> 4-Phospho-L-aspartate + NADPH + H+ (R02291, EC 1.2.1.11). Catalysed by aspartate-semialdehyde dehydrogenase: AYJ57_08770.
Step 3: L-Aspartate 4-semialdehyde => (2S,4S)-4-Hydroxy-2,3,4,5-tetrahydrodipicolinate. L-Aspartate 4-semialdehyde + Pyruvate <=> (2S,4S)-4-Hydroxy-2,3,4,5-tetrahydrodipicolinate + H2O (R10147, EC 4.3.3.7). Catalysed by 4-hydroxy-tetrahydrodipicolinate synthase: AYJ57_16585, AYJ57_19805, AYJ57_19870, AYJ57_19875, AYJ57_23485, AYJ57_23535, AYJ57_24620.
Step 4: (2S,4S)-4-Hydroxy-2,3,4,5-tetrahydrodipicolinate => 2,3,4,5-Tetrahydrodipicolinate. 2,3,4,5-Tetrahydrodipicolinate + NAD+ + H2O <=> (2S,4S)-4-Hydroxy-2,3,4,5-tetrahydrodipicolinate + NADH + H+ (R04198, EC 1.17.1.8). Catalysed by 4-hydroxy-tetrahydrodipicolinate reductase: AYJ57_16530. Alternatively: 2,3,4,5-Tetrahydrodipicolinate + NADP+ + H2O <=> (2S,4S)-4-Hydroxy-2,3,4,5-tetrahydrodipicolinate + NADPH + H+ (R04199, EC 1.17.1.8). Catalysed by 4-hydroxy-tetrahydrodipicolinate reductase: AYJ57_16530.
Step 5: 2,3,4,5-Tetrahydrodipicolinate => N-Succinyl-2-L-amino-6-oxoheptanedioate. Succinyl-CoA + 2,3,4,5-Tetrahydrodipicolinate + H2O <=> CoA + N-Succinyl-2-L-amino-6-oxoheptanedioate (R04365, EC 2.3.1.117). Catalysed by 2,3,4,5-tetrahydropyridine-2,6-dicarboxylate N-succinyltransferase: AYJ57_08730.
Step 6: N-Succinyl-2-L-amino-6-oxoheptanedioate => N-Succinyl-LL-2,6-diaminoheptanedioate. N-Succinyl-LL-2,6-diaminoheptanedioate + 2-Oxoglutarate <=> N-Succinyl-2-L-amino-6-oxoheptanedioate + L-Glutamate (R04475, EC 2.6.1.17). Catalysed by acetylornithine/N-succinyldiaminopimelate aminotransferase: AYJ57_15465.
Step 7: N-Succinyl-LL-2,6-diaminoheptanedioate => LL-2,6-Diaminoheptanedioate. N-Succinyl-LL-2,6-diaminoheptanedioate + H2O <=> Succinate + LL-2,6-Diaminoheptanedioate (R02734, EC 3.5.1.18). Catalysed by succinyl-diaminopimelate desuccinylase: AYJ57_06720, AYJ57_08985.
Step 8: LL-2,6-Diaminoheptanedioate <=> meso-2,6-Diaminoheptanedioate (R02735, EC 5.1.1.7). Catalysed by diaminopimelate epimerase: AYJ57_09955.
Step 9: meso-2,6-Diaminoheptanedioate => L-Lysine. meso-2,6-Diaminoheptanedioate <=> L-Lysine + CO2 (R00451, EC 4.1.1.20). Catalysed by diaminopimelate decarboxylase: AYJ57_08060.

## Reaction sequence 3
Step 1: 5-Phospho-alpha-D-ribose 1-diphosphate => 1-(5-Phospho-D-ribosyl)-ATP. 1-(5-Phospho-D-ribosyl)-ATP + Diphosphate <=> ATP + 5-Phospho-alpha-D-ribose 1-diphosphate (R01071, EC 2.4.2.17). Catalysed by ATP phosphoribosyltransferase: AYJ57_14815; ATP phosphoribosyltransferase regulatory subunit: AYJ57_14810.
Step 2: 1-(5-Phospho-D-ribosyl)-ATP => Phosphoribosyl-AMP. 1-(5-Phospho-D-ribosyl)-ATP + H2O <=> Phosphoribosyl-AMP + Diphosphate (R04035, EC 3.6.1.31). Catalysed by phosphoribosyl-ATP pyrophosphohydrolase: AYJ57_10315.
Step 3: Phosphoribosyl-AMP => 5-(5-Phospho-D-ribosylaminoformimino)-1-(5-phosphoribosyl)-imidazole-4-carboxamide. Phosphoribosyl-AMP + H2O <=> 5-(5-Phospho-D-ribosylaminoformimino)-1-(5-phosphoribosyl)-imidazole-4-carboxamide (R04037, EC 3.5.4.19). Catalysed by phosphoribosyl-AMP cyclohydrolase: AYJ57_01995.
Step 4: 5-(5-Phospho-D-ribosylaminoformimino)-1-(5-phosphoribosyl)-imidazole-4-carboxamide <=> N-(5'-Phospho-D-1'-ribulosylformimino)-5-amino-1-(5''-phospho-D-ribosyl)-4-imidazolecarboxamide (R04640, EC 5.3.1.16). Catalysed by phosphoribosylformimino-5-aminoimidazole carboxamide ribotide isomerase: AYJ57_10360.
Step 5: N-(5'-Phospho-D-1'-ribulosylformimino)-5-amino-1-(5''-phospho-D-ribosyl)-4-imidazolecarboxamide => D-erythro-1-(Imidazol-4-yl)glycerol 3-phosphate. N-(5'-Phospho-D-1'-ribulosylformimino)-5-amino-1-(5''-phospho-D-ribosyl)-4-imidazolecarboxamide + L-Glutamine <=> D-erythro-1-(Imidazol-4-yl)glycerol 3-phosphate + 1-(5'-Phosphoribosyl)-5-amino-4-imidazolecarboxamide + L-Glutamate (R04558, EC 4.3.2.10). Catalysed by imidazole glycerol-phosphate synthase subunit HisF: AYJ57_10320; imidazole glycerol-phosphate synthase subunit HisH: AYJ57_10365.
Step 6: D-erythro-1-(Imidazol-4-yl)glycerol 3-phosphate => 3-(Imidazol-4-yl)-2-oxopropyl phosphate. D-erythro-1-(Imidazol-4-yl)glycerol 3-phosphate <=> 3-(Imidazol-4-yl)-2-oxopropyl phosphate + H2O (R03457, EC 4.2.1.19). Catalysed by imidazoleglycerol-phosphate dehydratase: AYJ57_10370.
Step 7: 3-(Imidazol-4-yl)-2-oxopropyl phosphate => L-Histidinol phosphate. L-Histidinol phosphate + 2-Oxoglutarate <=> 3-(Imidazol-4-yl)-2-oxopropyl phosphate + L-Glutamate (R03243, EC 2.6.1.9). Catalysed by histidinol-phosphate aminotransferase: AYJ57_03650, AYJ57_08105.
Step 8: L-Histidinol phosphate => L-Histidinol. L-Histidinol phosphate + H2O <=> L-Histidinol + Orthophosphate (R03013, EC 3.1.3.15). Catalysed by histidinol-phosphatase: AYJ57_18910.
Step 9: L-Histidinol => L-Histidinal. L-Histidinol + NAD+ <=> L-Histidinal + NADH + H+ (R03012, EC 1.1.1.23). Catalysed by histidinol dehydrogenase: AYJ57_03980.
Step 10: L-Histidinal => L-Histidine. L-Histidinal + H2O + NAD+ <=> L-Histidine + NADH + H+ (R01163, EC 1.1.1.23). Catalysed by histidinol dehydrogenase: AYJ57_03980.

## Reaction sequence 4
Step 1: Phosphoenolpyruvate + D-Erythrose 4-phosphate => 2-Dehydro-3-deoxy-D-arabino-heptonate 7-phosphate. Phosphoenolpyruvate + D-Erythrose 4-phosphate + H2O <=> 2-Dehydro-3-deoxy-D-arabino-heptonate 7-phosphate + Orthophosphate (R01826, EC 2.5.1.54). Catalysed by 3-deoxy-7-phosphoheptulonate synthase: AYJ57_01135.
Step 2: 2-Dehydro-3-deoxy-D-arabino-heptonate 7-phosphate => 3-Dehydroquinate. 2-Dehydro-3-deoxy-D-arabino-heptonate 7-phosphate <=> 3-Dehydroquinate + Orthophosphate (R03083, EC 4.2.3.4). Catalysed by 3-dehydroquinate synthase: AYJ57_02110, AYJ57_22375.
Step 3: 3-Dehydroquinate => 3-Dehydroshikimate. 3-Dehydroquinate <=> 3-Dehydroshikimate + H2O (R03084, EC 4.2.1.10). Catalysed by 3-dehydroquinate dehydratase II: AYJ57_01005.
Step 4: 3-Dehydroshikimate => Shikimate. Shikimate + NADP+ <=> 3-Dehydroshikimate + NADPH + H+ (R02413, EC 1.1.1.25). Catalysed by shikimate dehydrogenase: AYJ57_07720.
Step 5: Shikimate => Shikimate 3-phosphate. ATP + Shikimate <=> ADP + Shikimate 3-phosphate (R02412, EC 2.7.1.71). Catalysed by shikimate kinase: AYJ57_02115.
Step 6: Shikimate 3-phosphate => 5-O-(1-Carboxyvinyl)-3-phosphoshikimate. Phosphoenolpyruvate + Shikimate 3-phosphate <=> Orthophosphate + 5-O-(1-Carboxyvinyl)-3-phosphoshikimate (R03460, EC 2.5.1.19). Catalysed by 3-phosphoshikimate 1-carboxyvinyltransferase: AYJ57_16980.
Step 7: 5-O-(1-Carboxyvinyl)-3-phosphoshikimate => Chorismate. 5-O-(1-Carboxyvinyl)-3-phosphoshikimate <=> Chorismate + Orthophosphate (R01714, EC 4.2.3.5). Catalysed by chorismate synthase: AYJ57_05660.

## Reaction sequence 5
Step 1: Chorismate => Anthranilate. Chorismate + Ammonia <=> Anthranilate + Pyruvate + H2O (R00985, EC 4.1.3.27). Catalysed by anthranilate synthase component I: AYJ57_01255; anthranilate synthase component II: AYJ57_01310. Alternatively: Chorismate + L-Glutamine <=> Anthranilate + Pyruvate + L-Glutamate (R00986, EC 4.1.3.27). Catalysed by anthranilate synthase component I: AYJ57_01255; anthranilate synthase component II: AYJ57_01310.
Step 2: Anthranilate => N-(5-Phospho-D-ribosyl)anthranilate. N-(5-Phospho-D-ribosyl)anthranilate + Diphosphate <=> Anthranilate + 5-Phospho-alpha-D-ribose 1-diphosphate (R01073, EC 2.4.2.18). Catalysed by anthranilate phosphoribosyltransferase: AYJ57_01315.
Step 3: N-(5-Phospho-D-ribosyl)anthranilate <=> 1-(2-Carboxyphenylamino)-1-deoxy-D-ribulose 5-phosphate (R03509, EC 5.3.1.24). Catalysed by phosphoribosylanthranilate isomerase: AYJ57_15035.
Step 4: 1-(2-Carboxyphenylamino)-1-deoxy-D-ribulose 5-phosphate => Indoleglycerol phosphate. 1-(2-Carboxyphenylamino)-1-deoxy-D-ribulose 5-phosphate <=> Indoleglycerol phosphate + CO2 + H2O (R03508, EC 4.1.1.48). Catalysed by indole-3-glycerol phosphate synthase: AYJ57_01325.
Step 5: Indoleglycerol phosphate => L-Tryptophan. L-Serine + Indoleglycerol phosphate <=> L-Tryptophan + D-Glyceraldehyde 3-phosphate + H2O (R02722, EC 4.2.1.20). Catalysed by tryptophan synthase alpha chain: trpA (AYJ57_10765); tryptophan synthase beta chain: AYJ57_14570.

## Reaction sequence 6
Step 1: L-Glutamate => N-Acetyl-L-glutamate. Acetyl-CoA + L-Glutamate <=> CoA + N-Acetyl-L-glutamate (R00259, EC 2.3.1.1). Catalysed by glutamate N-acetyltransferase / amino-acid N-acetyltransferase: AYJ57_09640.
Step 2: N-Acetyl-L-glutamate => N-Acetyl-L-glutamate 5-phosphate. ATP + N-Acetyl-L-glutamate <=> ADP + N-Acetyl-L-glutamate 5-phosphate (R02649, EC 2.7.2.8). Catalysed by acetylglutamate kinase: AYJ57_06205.
Step 3: N-Acetyl-L-glutamate 5-phosphate => N-Acetyl-L-glutamate 5-semialdehyde. N-Acetyl-L-glutamate 5-semialdehyde + Orthophosphate + NADP+ <=> N-Acetyl-L-glutamate 5-phosphate + NADPH + H+ (R03443, EC 1.2.1.38). Catalysed by N-acetyl-gamma-glutamyl-phosphate reductase: AYJ57_08400, AYJ57_10725.
Step 4: N-Acetyl-L-glutamate 5-semialdehyde => N-Acetylornithine. N-Acetylornithine + 2-Oxoglutarate <=> N-Acetyl-L-glutamate 5-semialdehyde + L-Glutamate (R02283, EC 2.6.1.11). Catalysed by acetylornithine/N-succinyldiaminopimelate aminotransferase: AYJ57_15465.
Step 5: N-Acetylornithine => L-Ornithine. N-Acetylornithine + H2O <=> Acetate + L-Ornithine (R00669, EC 3.5.1.16). Catalysed by acetylornithine deacetylase: AYJ57_02850, AYJ57_04780, AYJ57_12110, AYJ57_15540, AYJ57_17630, AYJ57_24780. Alternatively: N-Acetylornithine + L-Glutamate <=> L-Ornithine + N-Acetyl-L-glutamate (R02282, EC 2.3.1.35). Catalysed by glutamate N-acetyltransferase / amino-acid N-acetyltransferase: AYJ57_09640.

## Reaction sequence 7
Step 1: Glycerone phosphate <=> D-Glyceraldehyde 3-phosphate. D-Glyceraldehyde 3-phosphate <=> Glycerone phosphate (R01015, EC 5.3.1.1). Catalysed by triosephosphate isomerase (TIM): AYJ57_02575.
Step 2: D-Glyceraldehyde 3-phosphate <=> 3-Phospho-D-glyceroyl phosphate. D-Glyceraldehyde 3-phosphate + Orthophosphate + NAD+ <=> 3-Phospho-D-glyceroyl phosphate + NADH + H+ (R01061, EC 1.2.1.12). Catalysed by glyceraldehyde 3-phosphate dehydrogenase (phosphorylating): gapA (AYJ57_00610), gapA (AYJ57_01435), gapA (AYJ57_18285), AYJ57_22775.
Step 3: 3-Phospho-D-glyceroyl phosphate <=> 3-Phospho-D-glycerate. ATP + 3-Phospho-D-glycerate <=> ADP + 3-Phospho-D-glyceroyl phosphate (R01512, EC 2.7.2.3). Catalysed by phosphoglycerate kinase: pgk (AYJ57_13685).
Step 4: 3-Phospho-D-glycerate <=> 2-Phospho-D-glycerate. 2-Phospho-D-glycerate <=> 3-Phospho-D-glycerate (R01518, EC 5.4.2.11, 5.4.2.12). Catalysed by 2,3-bisphosphoglycerate-dependent phosphoglycerate mutase: AYJ57_18940; 2,3-bisphosphoglycerate-independent phosphoglycerate mutase: AYJ57_06760.
Step 5: 2-Phospho-D-glycerate <=> Phosphoenolpyruvate. 2-Phospho-D-glycerate <=> Phosphoenolpyruvate + H2O (R00658, EC 4.2.1.11). Catalysed by enolase 1/2/3: eno (AYJ57_00640).
Step 6: Phosphoenolpyruvate => Pyruvate. ATP + Pyruvate <=> ADP + Phosphoenolpyruvate (R00200, EC 2.7.1.40). Catalysed by pyruvate kinase: AYJ57_06600.

## Reaction sequence 8
Step 1: D-Fructose 6-phosphate + D-Glyceraldehyde 3-phosphate <=> D-Erythrose 4-phosphate + D-Xylulose 5-phosphate (R01067, EC 2.2.1.1). Catalysed by transketolase: AYJ57_00625, AYJ57_18290.
Step 2: D-Erythrose 4-phosphate + D-Fructose 6-phosphate <=> Sedoheptulose 7-phosphate + D-Glyceraldehyde 3-phosphate. Sedoheptulose 7-phosphate + D-Glyceraldehyde 3-phosphate <=> D-Erythrose 4-phosphate + D-Fructose 6-phosphate (R08575, EC 2.2.1.2). Catalysed by transaldolase: AYJ57_10285.
Step 3: Sedoheptulose 7-phosphate + D-Glyceraldehyde 3-phosphate <=> D-Ribose 5-phosphate + D-Xylulose 5-phosphate (R01641, EC 2.2.1.1). Catalysed by transketolase: AYJ57_00625, AYJ57_18290.
Step 4: D-Xylulose 5-phosphate <=> D-Ribulose 5-phosphate. D-Ribulose 5-phosphate <=> D-Xylulose 5-phosphate (R01529, EC 5.1.3.1). Catalysed by ribulose-phosphate 3-epimerase: AYJ57_04400, AYJ57_18260.
Step 5: D-Ribulose 5-phosphate <=> D-Ribose 5-phosphate. D-Ribose 5-phosphate <=> D-Ribulose 5-phosphate (R01056, EC 5.3.1.6). Catalysed by ribose 5-phosphate isomerase A: AYJ57_03430.

## Reaction sequence 9
Step 1: 3-Phospho-D-glycerate <=> 3-Phosphonooxypyruvate. 3-Phospho-D-glycerate + NAD+ <=> 3-Phosphonooxypyruvate + NADH + H+ (R01513, EC 1.1.1.95). Catalysed by D-3-phosphoglycerate dehydrogenase / 2-oxoglutarate reductase: AYJ57_08820, AYJ57_23450, AYJ57_24625.
Step 2: 3-Phosphonooxypyruvate <=> O-Phospho-L-serine. O-Phospho-L-serine + 2-Oxoglutarate <=> 3-Phosphonooxypyruvate + L-Glutamate (R04173, EC 2.6.1.52). Catalysed by phosphoserine aminotransferase: AYJ57_08815.
Step 3: O-Phospho-L-serine => L-Serine. O-Phospho-L-serine + H2O <=> L-Serine + Orthophosphate (R00582, EC 3.1.3.3). Catalysed by phosphoserine phosphatase: AYJ57_06270.

## Reaction sequence 10
Step 1: Oxaloacetate + Acetyl-CoA => Citrate. Citrate + CoA <=> Acetyl-CoA + H2O + Oxaloacetate (R00351, EC 2.3.3.1). Catalysed by citrate synthase: gltA (AYJ57_01355).
Step 2: Citrate => Isocitrate. Citrate <=> cis-Aconitate + H2O (R01325, EC 4.2.1.3). Catalysed by aconitate hydratase: AYJ57_01550; aconitate hydratase 2 / 2-methylisocitrate dehydratase: AYJ57_20320. Then: Isocitrate <=> cis-Aconitate + H2O (R01900, EC 4.2.1.3). Catalysed by aconitate hydratase: AYJ57_01550; aconitate hydratase 2 / 2-methylisocitrate dehydratase: AYJ57_20320. Alternatively: Citrate <=> Isocitrate (R01324, EC 4.2.1.3). Catalysed by aconitate hydratase: AYJ57_01550; aconitate hydratase 2 / 2-methylisocitrate dehydratase: AYJ57_20320.
Step 3: Isocitrate => 2-Oxoglutarate. Isocitrate + NADP+ <=> Oxalosuccinate + NADPH + H+ (R01899, EC 1.1.1.42). Catalysed by isocitrate dehydrogenase: AYJ57_00785, AYJ57_22700. Then: Oxalosuccinate <=> 2-Oxoglutarate + CO2 (R00268, EC 1.1.1.42). Catalysed by isocitrate dehydrogenase: AYJ57_00785, AYJ57_22700. Alternatively: Isocitrate + NADP+ <=> 2-Oxoglutarate + CO2 + NADPH + H+ (R00267, EC 1.1.1.42). Catalysed by isocitrate dehydrogenase: AYJ57_00785, AYJ57_22700.

## Reaction sequence 11
Step 1: L-Glutamate => L-Glutamyl 5-phosphate. ATP + L-Glutamate <=> ADP + L-Glutamyl 5-phosphate (R00239, EC 2.7.2.11). Catalysed by glutamate 5-kinase: AYJ57_02525.
Step 2: L-Glutamyl 5-phosphate => L-Glutamate 5-semialdehyde. L-Glutamate 5-semialdehyde + Orthophosphate + NADP+ <=> L-Glutamyl 5-phosphate + NADPH + H+ (R03313, EC 1.2.1.41). Catalysed by glutamate-5-semialdehyde dehydrogenase: proA (AYJ57_02520).
Step 3: L-Glutamate 5-semialdehyde => (S)-1-Pyrroline-5-carboxylate. L-Glutamate 5-semialdehyde <=> (S)-1-Pyrroline-5-carboxylate + H2O (R03314). Non-enzymatic.
Step 4: (S)-1-Pyrroline-5-carboxylate => L-Proline. L-Proline + NADP+ <=> (S)-1-Pyrroline-5-carboxylate + NADPH + H+ (R01251, EC 1.5.1.2). Catalysed by pyrroline-5-carboxylate reductase: AYJ57_09895, AYJ57_15660.

## Reaction sequence 12
Step 1: Carbamoyl phosphate + L-Ornithine => L-Citrulline. Carbamoyl phosphate + L-Ornithine <=> Orthophosphate + L-Citrulline (R01398, EC 2.1.3.3). Catalysed by ornithine carbamoyltransferase: AYJ57_15460.
Step 2: L-Citrulline + L-Aspartate => N-(L-Arginino)succinate. ATP + L-Citrulline + L-Aspartate <=> AMP + Diphosphate + N-(L-Arginino)succinate (R01954, EC 6.3.4.5). Catalysed by argininosuccinate synthase: AYJ57_07620.
Step 3: N-(L-Arginino)succinate => L-Arginine + Fumarate. N-(L-Arginino)succinate <=> Fumarate + L-Arginine (R01086, EC 4.3.2.1). Catalysed by argininosuccinate lyase: AYJ57_08080.

## Reaction sequence 13
Step 1: L-Serine => O-Acetyl-L-serine. L-Serine + Acetyl-CoA <=> O-Acetyl-L-serine + CoA (R00586, EC 2.3.1.30). Catalysed by serine O-acetyltransferase: AYJ57_13655, AYJ57_19245.
Step 2: O-Acetyl-L-serine + Hydrogen sulfide => L-Cysteine. O-Acetyl-L-serine + Hydrogen sulfide <=> L-Cysteine + Acetate (R00897, EC 2.5.1.47). Catalysed by cysteine synthase: AYJ57_00505, AYJ57_11180.

## Reaction sequence 14 (genes listed for only part of it)
Step 1: L-Aspartate => 4-Phospho-L-aspartate. Reaction R00480 (AYJ57_10480, AYJ57_22525), as in step 1 of reaction sequence 2.
Step 2: 4-Phospho-L-aspartate => L-Aspartate 4-semialdehyde. Reaction R02291 (AYJ57_08770), as in step 2 of reaction sequence 2.
Step 3: L-Aspartate 4-semialdehyde => L-Homoserine. L-Homoserine + NAD+ <=> L-Aspartate 4-semialdehyde + NADH + H+ (R01773, EC 1.1.1.3). Catalysed by homoserine dehydrogenase: AYJ57_03605. Alternatively: L-Homoserine + NADP+ <=> L-Aspartate 4-semialdehyde + NADPH + H+ (R01775, EC 1.1.1.3). Catalysed by homoserine dehydrogenase: AYJ57_03605.
Step 4: L-Homoserine => O-Succinyl-L-homoserine. Succinyl-CoA + L-Homoserine <=> CoA + O-Succinyl-L-homoserine (R01777, EC 2.3.1.46). Catalysed by homoserine O-succinyltransferase/O-acetyltransferase: AYJ57_02060.
Step 5: O-Succinyl-L-homoserine => L-Cystathionine. Reaction R03260. No gene is listed for this step.
Step 6: From the product of step 3: L-Homoserine => O-Phospho-L-homoserine. Reaction R01771. No gene is listed for this step.
Step 7: O-Phospho-L-homoserine => L-Cystathionine. Reaction R13363. No gene is listed for this step.
Step 8: L-Cystathionine => L-Homocysteine. L-Cystathionine + H2O <=> L-Homocysteine + Ammonia + Pyruvate (R01286, EC 4.4.1.13). Catalysed by cysteine-S-conjugate beta-lyase: AYJ57_08625, AYJ57_21110.
Step 9: L-Homocysteine => L-Methionine. 5-Methyltetrahydrofolate + L-Homocysteine <=> Tetrahydrofolate + L-Methionine (R00946, EC 2.1.1.13). Catalysed by 5-methyltetrahydrofolate--homocysteine methyltransferase: AYJ57_00090, AYJ57_01280, AYJ57_13340. Alternatively: 5-Methyltetrahydropteroyltri-L-glutamate + L-Homocysteine <=> Tetrahydropteroyltri-L-glutamate + L-Methionine (R04405, EC 2.1.1.14). Catalysed by 5-methyltetrahydropteroyltriglutamate--homocysteine methyltransferase: AYJ57_25100.

## Reaction sequence 15
Step 1: Chorismate <=> Prephenate (R01715, EC 5.4.99.5). Catalysed by chorismate mutase: AYJ57_08875.
Step 2: Prephenate => Phenylpyruvate. Prephenate <=> Phenylpyruvate + H2O + CO2 (R01373, EC 4.2.1.51). Catalysed by prephenate dehydratase: AYJ57_04225.
Step 3: Phenylpyruvate => L-Phenylalanine. L-Phenylalanine + 2-Oxoglutarate <=> Phenylpyruvate + L-Glutamate (R00694, EC 2.6.1.1, 2.6.1.9). Catalysed by aspartate aminotransferase: AYJ57_05015, AYJ57_23480; aspartate aminotransferase: AYJ57_05460; histidinol-phosphate aminotransferase: AYJ57_03650, AYJ57_08105.

## Reaction sequence 16 (genes listed for only part of it)
Step 1: Pyruvate => (R)-2-Methylmalate. Reaction R07399. No gene is listed for this step.
Step 2: (R)-2-Methylmalate => 2-Methylmaleate. (R)-2-Methylmalate <=> 2-Methylmaleate + H2O (R03896, EC 4.2.1.35). Catalysed by 3-isopropylmalate/(R)-2-methylmalate dehydratase large subunit: AYJ57_07985; 3-isopropylmalate/(R)-2-methylmalate dehydratase small subunit: AYJ57_07980.
Step 3: 2-Methylmaleate => D-erythro-3-Methylmalate. 2-Methylmaleate + H2O <=> D-erythro-3-Methylmalate (R03898, EC 4.2.1.35). Catalysed by 3-isopropylmalate/(R)-2-methylmalate dehydratase large subunit: AYJ57_07985; 3-isopropylmalate/(R)-2-methylmalate dehydratase small subunit: AYJ57_07980.
Step 4: D-erythro-3-Methylmalate => 2-Oxobutanoate. 2-Oxobutanoate + CO2 + NADH + H+ <=> D-erythro-3-Methylmalate + NAD+ (R00994, EC 1.1.1.85). Catalysed by 3-isopropylmalate dehydrogenase: AYJ57_07955.

## Reaction sequence 17 (genes listed for only part of it)
Step 1: D-Ribulose 5-phosphate + Formaldehyde <=> D-arabino-Hex-3-ulose 6-phosphate. Reaction R05338. No gene is listed for this step.
Step 2: D-arabino-Hex-3-ulose 6-phosphate <=> D-Fructose 6-phosphate. Reaction R05339. No gene is listed for this step.
Step 3: D-Fructose 6-phosphate <=> D-Fructose 1,6-bisphosphate. ATP + D-Fructose 6-phosphate <=> ADP + D-Fructose 1,6-bisphosphate (R00756, EC 2.7.1.11). Catalysed by 6-phosphofructokinase 2: AYJ57_08230.
Step 4: D-Fructose 1,6-bisphosphate <=> D-Glyceraldehyde 3-phosphate. D-Fructose 1,6-bisphosphate <=> Glycerone phosphate + D-Glyceraldehyde 3-phosphate (R01068, EC 4.1.2.13). Catalysed by fructose-bisphosphate aldolase, class I: AYJ57_01775; fructose-bisphosphate aldolase, class II: AYJ57_18280.

## Further reactions
- N-Acetyl-L-citrulline => L-Citrulline. N-Acetyl-L-citrulline + H2O <=> Acetate + L-Citrulline (R09107, EC 3.5.1.16). Catalysed by acetylornithine deacetylase: AYJ57_02850, AYJ57_04780, AYJ57_12110, AYJ57_15540, AYJ57_17630, AYJ57_24780.
- L-Threonine => 2-Oxobutanoate. L-Threonine <=> 2-Oxobutanoate + Ammonia (R00996, EC 4.3.1.19). Catalysed by threonine dehydratase: AYJ57_04825, AYJ57_07610, AYJ57_08755.
- L-Methionine => S-Adenosyl-L-methionine. Orthophosphate + Diphosphate + S-Adenosyl-L-methionine <=> ATP + L-Methionine + H2O (R00177, EC 2.5.1.6). Catalysed by S-adenosylmethionine synthetase: AYJ57_04865.
- L-Arginine => L-Ornithine + Urea. L-Arginine + H2O <=> L-Ornithine + Urea (R00551, EC 3.5.3.1). Catalysed by arginase: AYJ57_16310, AYJ57_17585.
- O-Phospho-L-homoserine => L-Threonine. O-Phospho-L-homoserine + H2O <=> L-Threonine + Orthophosphate (R01466, EC 4.2.3.1). Catalysed by threonine synthase: AYJ57_14670.
- Prephenate => 3-(4-Hydroxyphenyl)pyruvate. Prephenate + NAD+ <=> 3-(4-Hydroxyphenyl)pyruvate + CO2 + NADH + H+ (R01728, EC 1.3.1.12). Catalysed by cyclohexadieny/prephenate dehydrogenase: AYJ57_08100.
- 3-(4-Hydroxyphenyl)pyruvate => L-Tyrosine. L-Tyrosine + 2-Oxoglutarate <=> 3-(4-Hydroxyphenyl)pyruvate + L-Glutamate (R00734, EC 2.6.1.1, 2.6.1.9). Catalysed by aspartate aminotransferase: AYJ57_05015, AYJ57_23480; aspartate aminotransferase: AYJ57_05460; histidinol-phosphate aminotransferase: AYJ57_03650, AYJ57_08105.
- L-Arogenate => L-Tyrosine. L-Arogenate + NAD+ <=> L-Tyrosine + CO2 + NADH + H+ (R00732, EC 1.3.1.43). Catalysed by cyclohexadieny/prephenate dehydrogenase: AYJ57_08100.
- L-Arogenate => L-Phenylalanine. L-Arogenate <=> L-Phenylalanine + H2O + CO2 (R00691, EC 4.2.1.51). Catalysed by prephenate dehydratase: AYJ57_04225.
- D-Ribose 5-phosphate => 5-Phospho-alpha-D-ribose 1-diphosphate. ATP + D-Ribose 5-phosphate <=> AMP + 5-Phospho-alpha-D-ribose 1-diphosphate (R01049, EC 2.7.6.1). Catalysed by ribose-phosphate pyrophosphokinase: AYJ57_09065.
- N6-(L-1,3-Dicarboxypropyl)-L-lysine => L-Lysine. N6-(L-1,3-Dicarboxypropyl)-L-lysine + NAD+ + H2O <=> L-Lysine + 2-Oxoglutarate + NADH + H+ (R00715, EC 1.5.1.7). Catalysed by saccharopine dehydrogenase (NAD+, L-lysine forming): AYJ57_17005.
- L-Aspartate 4-semialdehyde => L-2,4-Diaminobutanoate. L-Glutamate + L-Aspartate 4-semialdehyde <=> 2-Oxoglutarate + L-2,4-Diaminobutanoate (R06977, EC 2.6.1.76). Catalysed by diaminobutyrate-2-oxoglutarate transaminase: AYJ57_22515.
- Pyruvate => Oxaloacetate. ATP + Pyruvate + HCO3- <=> ADP + Orthophosphate + Oxaloacetate (R00344, EC 6.4.1.1). Catalysed by pyruvate carboxylase: AYJ57_10405.
- 3-Methyl-2-oxobutanoic acid => alpha-Isopropylmalate. alpha-Isopropylmalate + CoA <=> Acetyl-CoA + 3-Methyl-2-oxobutanoic acid + H2O (R01213, EC 2.3.3.13). Catalysed by 2-isopropylmalate synthase: AYJ57_03085, AYJ57_07285.
- alpha-Isopropylmalate => (2R,3S)-3-Isopropylmalate. (2R,3S)-3-Isopropylmalate <=> alpha-Isopropylmalate (R10170, EC 4.2.1.33). Catalysed by 3-isopropylmalate/(R)-2-methylmalate dehydratase large subunit: AYJ57_07985; 3-isopropylmalate/(R)-2-methylmalate dehydratase small subunit: AYJ57_07980.
- (2R,3S)-3-Isopropylmalate => 4-Methyl-2-oxopentanoate. (2R,3S)-3-Isopropylmalate + NAD+ <=> 4-Methyl-2-oxopentanoate + CO2 + NADH + H+ (R10052, EC 1.1.1.85). Catalysed by 3-isopropylmalate dehydrogenase: AYJ57_07955.
- L-Aspartate <=> Oxaloacetate. L-Aspartate + 2-Oxoglutarate <=> Oxaloacetate + L-Glutamate (R00355, EC 2.6.1.1). Catalysed by aspartate aminotransferase: AYJ57_05015, AYJ57_23480; aspartate aminotransferase: AYJ57_05460.
- L-Glutamate => L-Glutamine. ATP + L-Glutamate + Ammonia <=> ADP + Orthophosphate + L-Glutamine (R00253, EC 6.3.1.2). Catalysed by glutamine synthetase: AYJ57_10615, AYJ57_10625, glnA (AYJ57_13080), AYJ57_15415.
- L-Glutamine => L-Glutamate. 2 L-Glutamate + NADP+ <=> L-Glutamine + 2-Oxoglutarate + NADPH + H+ (R00114, EC 1.4.1.13). Catalysed by glutamate synthase (NADPH) large chain: AYJ57_05410; glutamate synthase (NADPH) small chain: AYJ57_05420.
- L-Threonine <=> Glycine. L-Threonine <=> Glycine + Acetaldehyde (R00751, EC 4.1.2.48). Catalysed by threonine aldolase: AYJ57_06685.
- Glycine <=> L-Serine. 5,10-Methylenetetrahydrofolate + Glycine + H2O <=> Tetrahydrofolate + L-Serine (R00945, EC 2.1.2.1). Catalysed by glycine hydroxymethyltransferase: glyA (AYJ57_16470), glyA (AYJ57_19370), AYJ57_25215.
- L-Serine => Pyruvate. L-Serine <=> Pyruvate + Ammonia (R00220, EC 4.3.1.17, 4.3.1.19). Catalysed by L-serine dehydratase: AYJ57_03435; threonine dehydratase: AYJ57_04825, AYJ57_07610, AYJ57_08755.
- L-Ornithine => L-Proline. L-Ornithine <=> L-Proline + Ammonia (R00671, EC 4.3.1.12). Catalysed by ornithine cyclodeaminase: AYJ57_16315.
- (S)-1-Pyrroline-5-carboxylate => L-Proline. L-Proline + NAD+ <=> (S)-1-Pyrroline-5-carboxylate + NADH + H+ (R01248, EC 1.5.1.2). Catalysed by pyrroline-5-carboxylate reductase: AYJ57_09895, AYJ57_15660.
- O-Phospho-L-serine => L-Cysteine. O-Phospho-L-serine + Hydrogen sulfide <=> L-Cysteine + Orthophosphate (R07274, EC 2.5.1.47). Catalysed by cysteine synthase: AYJ57_00505, AYJ57_11180.
- L-Histidinol => L-Histidine. L-Histidinol + 2 NAD+ + H2O <=> L-Histidine + 2 NADH + 2 H+ (R01158, EC 1.1.1.23). Catalysed by histidinol dehydrogenase: AYJ57_03980.
- L-Leucine <=> 4-Methyl-2-oxopentanoate. L-Leucine + 2-Oxoglutarate <=> 4-Methyl-2-oxopentanoate + L-Glutamate (R01090, EC 2.6.1.42). Catalysed by branched-chain amino acid aminotransferase: AYJ57_04750, AYJ57_07635, AYJ57_14530.

Name of this pathway: Biosynthesis of amino acids - Salipiger sp. CCB-MM3
KEGG pathway yan01230
Class: Pathway map

This map presents a modular architecture of the biosynthesis pathways of twenty amino acids, which may be viewed as consisting of the core part and its extensions. The core part is the KEGG module for conversion of three-carbon compounds from glyceraldehyde-3P to pyruvate, together with the pathways around serine and glycine. This KEGG module is the most conserved one in the KEGG MODULE database and is found in almost all the completely sequenced genomes. The extensions are the pathways containing the reaction modules RM001, RM033, RM032, and RM002 for biosynthesis of branched-chain amino acids (left) and basic amino acids (bottom), and the pathways for biosynthesis of histidine and aromatic amino acids (top right). It is interesting to note that the so-called essential amino acids that cannot be synthesized in human and other organisms generally appear in these extensions. Furthermore, the bottom extension of basic amino acids appears to be most divergent containing multiple pathways for lysine biosynthesis and multiple gene sets for arginine biosynthesis.

## Modules complete in this genome
- Valine/isoleucine biosynthesis, pyruvate => valine / 2-oxobutanoate => isoleucine (M00019)
- Serine biosynthesis, glycerate-3P => serine (M00020)
- Cysteine biosynthesis, serine => cysteine (M00021)
- Shikimate pathway, phosphoenolpyruvate + erythrose-4P => chorismate (M00022)
- Tryptophan biosynthesis, chorismate => tryptophan (M00023)
- Histidine biosynthesis, PRPP => histidine (M00026)
- Ornithine biosynthesis, glutamate => ornithine (M00028)
- Ectoine biosynthesis, aspartate => ectoine (M00033)
- Citrate cycle, first carbon oxidation, oxaloacetate => 2-oxoglutarate (M00010)
- Glycolysis, core module involving three-carbon compounds (M00002)
- PRPP biosynthesis, ribose-5P => PRPP (M00005)
- Pentose phosphate pathway, non-oxidative phase, fructose-6P => ribose-5P (M00007)
- Proline biosynthesis, glutamate => proline (M00015)
- Lysine biosynthesis, succinyl-DAP pathway, aspartate => lysine (M00016)
- Isoleucine biosynthesis, threonine => 2-oxobutanoate => isoleucine (M00570)
- Leucine biosynthesis, 2-oxoisovalerate => 2-oxoisocaproate (M00432)
- Arginine biosynthesis, ornithine => arginine (M00844)
